Cysteine and methionine metabolism in Marinithermus hydrothermalis DSM 14884
Subsystem of KBase model GCF_000195335.1, a genome-scale metabolic model of Marinithermus hydrothermalis DSM 14884. It holds 16 reactions and 16 genes.
The model file names no subsystems; reactions are grouped by the subsystem or pathway that their identifiers have in BiGG, VMH, KEGG or MetaCyc, so a group may be only a fragment of its pathway.

- methylthioribose-1-phosphate <=> methylthioribulose-1-phosphate in the cytosol. 5-Methylthio-5-deoxy-D-ribose-1-phosphate ketol-isomerase (EC 5.3.1.23), encoded by MARKY_RS05480.
- H2O + S-Adenosyl-homocysteine <=> Adenine + S-Ribosylhomocysteine in the cytosol. S-Adenosyl-L-homocysteine homocysteinylribohydrolase (EC 3.2.2.9), encoded by MARKY_RS02000.
- H2O + 5-Methylthioadenosine <=> Adenine + 5-Methylthio-D-ribose in the cytosol. Methylthioadenosine methylthioribohydrolase (EC 3.2.2.16, 3.2.2.9), encoded by MARKY_RS02000.
- Acetyl-CoA + L-Homoserine => CoA + O-Acetyl-L-homoserine in the cytosol. Acetyl-CoA:L-homoserine O-acetyltransferase (EC 2.3.1.31), encoded by MARKY_RS04950.
- H2S2O3 + O-Acetyl-L-homoserine + trdrd => Acetate + H+ + Sulfite + Homocysteine + trdox in the cytosol. O-acetyl-L-homoserine acetate-lyase (L-homocysteine forming), encoded by MARKY_RS09495 and MARKY_RS05825.
- Homocysteine + 5-Methyltetrahydropteroyltri-L-glutamate <=> L-Methionine + Tetrahydropteroyltri-L-glutamate in the cytosol. 5-Methyltetrahydropteroyltri-L-glutamate:L-homocysteine S-methyltransferase (EC 2.1.1.14), encoded by MARKY_RS05795.
- H2O + ATP + L-Methionine => Phosphate + PPi + S-Adenosyl-L-methionine + H+ in the cytosol. ATP:L-methionine S-adenosyltransferase (EC 2.5.1.6), encoded by MARKY_RS03175.
- S-Adenosyl-L-methionine + H+ => CO2 + S-Adenosylmethioninamine in the cytosol. S-adenosyl-L-methionine carboxy-lyase [(5-deoxy-5-adenosyl)(3-aminopropyl)methylsulfonium-forming] (EC 4.1.1.50), encoded by MARKY_RS07080 and MARKY_RS08140.
- Putrescine + S-Adenosylmethioninamine => H+ + 5-Methylthioadenosine + Spermidine in the cytosol. S-Adenosylmethioninamine:putrescine 3-aminopropyltransferase (EC 2.5.1.16), encoded by MARKY_RS07075.
- H2O + L-Methionine + trdox <=> L-Methionine S-oxide + trdrd in the cytosol. L-methionine:oxidized-thioredoxin S-oxidoreductase (EC 1.8.4.13, 1.8.4.14), encoded by MARKY_RS06090.
- H2O + S-Adenosyl-homocysteine <=> Homocysteine + Adenosine in the cytosol. S-Adenosyl-L-homocysteine hydrolase (EC 3.3.1.1), encoded by MARKY_RS01990.
- Homocysteine + 5-Methyltetrahydrofolate => L-Methionine + Tetrahydrofolate in the cytosol. 5-Methyltetrahydrofolate:L-homocysteine S-methyltransferase (EC 2.1.1.13), no gene assigned.
- H2S + O-Acetyl-L-homoserine => Acetate + Homocysteine in the cytosol. O-acetyl-L-homoserine:hydrogen sulfide S-(3-amino-3-carboxypropyl)transferase (EC 2.5.1.49, 4.2.99.10), encoded by MARKY_RS09495 and MARKY_RS05825.
- H2S + O-Acetyl-L-serine => Acetate + L-Cysteine in the cytosol. O3-acetyl-L-serine:hydrogen-sulfide 2-amino-2-carboxyethyltransferase (EC 2.5.1.47, 2.5.1.65), encoded by MARKY_RS03245 and MARKY_RS03225.
- H2O + L-Cysteine => NH3 + Pyruvate + H+ + H2S in the cytosol. L-Cysteine hydrogen-sulfide-lyase (deaminating; pyruvate-forming) (EC 4.1.99.1, 4.4.1.1, 4.4.1.28), encoded by MARKY_RS03230 and MARKY_RS02920.
- H2S + O-Succinyl-L-homoserine => Succinate + Homocysteine in the cytosol. O4-succinyl-L-homoserine:hydrogen sulfide S-(3-amino-3-carboxypropyl)transferase (EC 2.5.1.-, 2.5.1.48), encoded by MARKY_RS09495 and MARKY_RS05825.